De Novo Triacylglycerol Biosynthesis TG(i-21:0/8:0/a-15:0) (SMP0041070, PW041974)

Organism: Homo sapiens
Category: Metabolite Pathway / Metabolic

Description
A triglyceride (TG, triacylglycerol, TAG, or triacylglyceride) is an ester derived from glycerol and three fatty acids. Triglycerides are the main constituents of body fat in humans and other animals, as well as vegetable fat. They are also present in the blood to enable the bidirectional transference of adipose fat and blood glucose from the liver, and are a major component of human skin oils. (Wikipedia) De novo biosynthesis of triglycerides is also known as the phosphatidic acid pathway, and it is mainly associated with the liver and adipose tissue. All membrane-localized enzymes are coloured dark green in the image. First, dihydroxyacetone phosphate (or glycerone phosphate) from glycolysis is used by the cytosolic enzyme glycerol-3-phosphate dehydrogenase [NAD(+)] to synthesize sn-glycerol 3-phosphate. Second, the mitochondrial outer membrane enzyme glycerol-3-phosphate acyltransferase esterifies an acyl-group to the sn-1 position of sn-glycerol 3-phosphate to form 1-acyl-sn-glycerol 3-phosphate (lysophosphatidic acid or LPA). The next three steps are localized to the endoplasmic reticulum membrane. The enzyme 1-acyl-sn-glycerol-3-phosphate acyltransferase converts LPA into phosphatidic acid (1,2-diacyl-sn-glycerol 3-phosphate) by esterifying an acyl-group to the sn-2 position of the glycerol backbone. Next, magnesium-dependent phosphatidate phosphatase catalyzes the conversion of phosphatidic acid into diacylglycerol. Last, the enzyme diacylglycerol O-acyltransferase synthesizes triacylglycerol from diacylglycerol and a fatty acyl-CoA.

Proteins
Glycerol-3-phosphate acyltransferase 1, mitochondrial (GPAM, Q9HCL2); Glycerol-3-phosphate dehydrogenase [NAD(+)], cytoplasmic (GPD1, P21695); 1-acyl-sn-glycerol-3-phosphate acyltransferase alpha (AGPAT1, Q99943); Diacylglycerol O-acyltransferase 1 (DGAT1, O75907); Phosphatidate phosphatase LPIN1 (LPIN1, Q14693)

Metabolites
Anteisopentadecanoyl-CoA; Coenzyme A; DG(i-21:0/8:0/0:0); Dihydroxyacetone phosphate; Glycerol 3-phosphate; Hydrogen Ion; Isoheneicosanoyl-CoA; LPA(i-21:0/0:0); NAD; NADH; Octanoyl-CoA; PA(i-21:0/8:0); Phosphate; TG(i-21:0/8:0/a-15:0); Water

Reactions and transport
1. NADH + Dihydroxyacetone phosphate + Hydrogen Ion => NAD + Glycerol 3-phosphate; catalyst: Glycerol-3-phosphate dehydrogenase [NAD(+)], cytoplasmic (GPD1)
2. Isoheneicosanoyl-CoA + Glycerol 3-phosphate => Coenzyme A + LPA(i-21:0/0:0); catalyst: Glycerol-3-phosphate acyltransferase 1, mitochondrial (GPAM)
3. LPA(i-21:0/0:0) + Octanoyl-CoA => Coenzyme A + PA(i-21:0/8:0); catalyst: 1-acyl-sn-glycerol-3-phosphate acyltransferase alpha (AGPAT1)
4. Water + PA(i-21:0/8:0) => DG(i-21:0/8:0/0:0) + Phosphate; catalyst: Phosphatidate phosphatase LPIN1 (LPIN1)
5. DG(i-21:0/8:0/0:0) + Anteisopentadecanoyl-CoA => Coenzyme A + TG(i-21:0/8:0/a-15:0); catalyst: Diacylglycerol O-acyltransferase 1 (DGAT1)

Linked pathways
Glycolysis via Dihydroxyacetone phosphate

References
PMID 18238778, PMID 21873652, PMID 16214399, PMID 8944226, PMID 24549054, PMID 7772607, PMID 14702039, PMID 17974005